# Cardiolipin Biosynthesis CL(i-14:0/i-15:0/i-16:0/25:0) (PW599276)

Organism: Bos taurus
Category: Metabolic
Propagated by homology from PW450311

## Description
Cardiolipin (CL) is an important component of the inner mitochondrial membrane where it constitutes about 20% of the total lipid composition. It is essential for the optimal function of numerous enzymes that are involved in mitochondrial energy metabolism (Wikipedia). Cardiolipin biosynthesis occurs mainly in the mitochondria, but there also exists an alternative synthesis route for CDP-diacylglycerol that takes place in the endoplasmic reticulum. This second route may supplement this pathway. All membrane-localized enzymes are coloured dark green in the image. First, dihydroxyacetone phosphate (or glycerone phosphate) from glycolysis is used by the cytosolic enzyme glycerol-3-phosphate dehydrogenase [NAD(+)] to synthesize sn-glycerol 3-phosphate. Second, the mitochondrial outer membrane enzyme glycerol-3-phosphate acyltransferase esterifies an acyl-group to the sn-1 position of sn-glycerol 3-phosphate to form 1-acyl-sn-glycerol 3-phosphate (lysophosphatidic acid or LPA). Third, the enzyme 1-acyl-sn-glycerol-3-phosphate acyltransferase converts LPA into phosphatidic acid (PA or 1,2-diacyl-sn-glycerol 3-phosphate) by esterifying an acyl-group to the sn-2 position of the glycerol backbone. PA is then transferred to the inner mitochondrial membrane to continue cardiolipin synthesis. Fourth, magnesium-dependent phosphatidate cytidylyltransferase catalyzes the conversion of PA into CDP-diacylglycerol. Fifth, CDP-diacylglycerol--glycerol-3-phosphate 3-phosphatidyltransferase synthesizes phosphatidylglycerophosphate (PGP). Sixth, phosphatidylglycerophosphatase and protein-tyrosine phosphatase dephosphorylates PGP to form phosphatidylglycerol (PG). Last, cardiolipin synthase catalyzes the synthesis of cardiolipin by transferring a phosphatidyl group from a second CDP-diacylglycerol to PG. It requires a divalent metal cation cofactor.

## Reactions among these elements
1. Dihydroxyacetone phosphate + NADH => Glycerol 3-phosphate + NAD; catalysed by Glycerol-3-phosphate dehydrogenase [NAD(+)], cytoplasmic (GPD1)
2. Isotetradecanoyl-CoA + Glycerol 3-phosphate => Coenzyme A + LysoPA(i-14:0/0:0); catalysed by Glycerol-3-phosphate acyltransferase
3. LysoPA(i-14:0/0:0) + Isopentadecanoyl-CoA => PA(i-14:0/i-15:0) + Coenzyme A; catalysed by 1-Acyl-sn-glycerol-3-phosphate acyltransferase epsilon
4. Cytidine triphosphate + PA(i-14:0/i-15:0) => Pyrophosphate + CDP-DG(i-14:0/i-15:0); catalysed by Phosphatidate cytidylyltransferase 2
5. CDP-DG(i-14:0/i-15:0) + Glycerol 3-phosphate => PGP(i-14:0/i-15:0) + Cytidine monophosphate; catalysed by CDP-diacylglycerol--glycerol-3-phosphate 3-phosphatidyltransferase, mitochondrial

## Proteins
Glycerol-3-phosphate dehydrogenase [NAD(+)], cytoplasmic (GPD1, Q5EA88); Glycerol-3-phosphate dehydrogenase [NAD(+)], cytoplasmic (GPD1, Q2HJE6); Phosphatidate cytidylyltransferase 2 (CDS2, A0JNC1); CDP-diacylglycerol--glycerol-3-phosphate 3-phosphatidyltransferase, mitochondrial (PGS1, Q2KJ28); Glycerol-3-phosphate acyltransferase; 1-Acyl-sn-glycerol-3-phosphate acyltransferase epsilon; Phosphatidylglycerophosphatase and protein-tyrosine phosphatase 1; Cardiolipin synthase

## Genes in the diagram
GPAM, AGPAT4, PTPMT1, CRLS1

## Metabolites
CDP-DG(i-14:0/i-15:0); Coenzyme A; Cytidine monophosphate; Cytidine triphosphate; Dihydroxyacetone phosphate; Glycerol 3-phosphate; Hydrogen Ion; Isopentadecanoyl-CoA; Isotetradecanoyl-CoA; LysoPA(i-14:0/0:0); NAD; NADH; PA(i-14:0/i-15:0); PG(16:0/16:0); PGP(i-14:0/i-15:0); Phosphate; Pyrophosphate; Water